AGORA2 Staphylococcus aureus subsp aureus CIG1114: Pentose phosphate pathway
Organism: Staphylococcus aureus subsp aureus CIG1114
21 reactions and 20 genes.

1. Deoxyribokinase (DRBK), EC 2.7.1.15
   ATP + 2-deoxy-D-ribose => 2-deoxy-D-ribose 5-phosphate(2-) + ADP + H+  (cytosol)
   Genes: DH34_RS07870

2. 2-Deoxy-D-ribose-5-phosphate acetaldehyde-lyase (DRPAr), EC 4.1.2.4
   2-deoxy-D-ribose 5-phosphate(2-) <=> Acetaldehyde + Glyceraldehyde 3-phosphate  (cytosol)
   Genes: DH34_RS17885 or DH34_RS06810

3. Transaldolase (TALA), EC 2.2.1.2
   Glyceraldehyde 3-phosphate + Sedoheptulose 7-phosphate <=> D-Erythrose 4-phosphate + D-Fructose 6-phosphate  (cytosol)
   Genes: 931433.3.2355_41.peg

4. Sedoheptulose 1,7-bisphosphate D-glyceraldehyde-3-phosphate-lyase (FBA3), EC 4.1.2.13
   Sedoheptulose 1,7-bisphosphate <=> Dihydroxyacetone phosphate + D-Erythrose 4-phosphate  (cytosol)
   Genes: DH34_RS17815 or DH34_RS06020

5. Transketolase (TKT2), EC 2.2.1.1
   D-Erythrose 4-phosphate + D-xylulose 5-phosphate(2-) <=> D-Fructose 6-phosphate + Glyceraldehyde 3-phosphate  (cytosol)
   Genes: 931433.3.1855_42.peg

6. Transketolase (TKT1), EC 2.2.1.1
   alpha-D-Ribose 5-phosphate + D-xylulose 5-phosphate(2-) <=> Glyceraldehyde 3-phosphate + Sedoheptulose 7-phosphate  (cytosol)
   Genes: 931433.3.1855_42.peg

7. ATPSedoheptulose 7-phosphate 1-phosphotransferase (PFK_3), EC 2.7.1.11
   ATP + Sedoheptulose 7-phosphate => ADP + H+ + Sedoheptulose 1,7-bisphosphate  (cytosol)
   Genes: DH34_RS15475

8. 2-Deoxy-D-Ribose 1-Phosphate 1, 5-Phosphomutase Ec:5.4.2.7 (r0570)
   2-Deoxy-D-ribose 1-phosphate <=> 2-deoxy-D-ribose 5-phosphate(2-)  (cytosol)
   Genes: DH34_RS06805

9. beta-D-Glucose-6-phosphateNADP+ 1-oxoreductase (G6PBDH), EC 1.1.1.49
   beta-D-glucose 6-phosphate + NADP+ <=> 6-phospho-D-glucono-1,5-lactone + H+ + NADPH  (cytosol)
   Genes: 931433.3.2088_46.peg

10. 6-Phosphogluconolactonase (PGL), EC 3.1.1.31
   6-phospho-D-glucono-1,5-lactone + H2O => 6-Phospho-D-gluconate + H+  (cytosol)
   Genes: 931433.3.2498_32.peg

11. Phosphogluconate Dehydrogenase (GND), EC 1.1.1.351, 1.1.1.44
   6-Phospho-D-gluconate + NADP+ => CO2 + NADPH + D-ribulose 5-phosphate(2-)  (cytosol)
   Genes: 931433.3.2094_18.peg

12. Ribulose 5-Phosphate 3-Epimerase (RPE), EC 5.1.3.1
   D-ribulose 5-phosphate(2-) <=> D-xylulose 5-phosphate(2-)  (cytosol)
   Genes: DH34_RS12525

13. Ribose-5-Phosphate Isomerase (RPI), EC 5.3.1.6
   alpha-D-Ribose 5-phosphate <=> D-ribulose 5-phosphate(2-)  (cytosol)
   Genes: DH34_RS04525

14. glucose 6-phosphate dehydrogenase (G6PDH2)
   D-Glucose 6-phosphate + NADP+ => 6-phospho-D-glucono-1,5-lactone + H+ + NADPH  (cytosol)
   Genes: 931433.3.2088_46.peg

15. gluconokinase (GNK), EC 2.7.1.12
   ATP + D-gluconate => 6-Phospho-D-gluconate + ADP + H+  (cytosol)
   Genes: DH34_RS05455

16. Phosphopentomutase (PPM), EC 5.4.2.-, 5.4.2.2, 5.4.2.7
   alpha-D-Ribose 1-phosphate <=> alpha-D-Ribose 5-phosphate  (cytosol)
   Genes: DH34_RS06805

17. Phosphoribosylpyrophosphate Synthetase (PRPPS), EC 2.7.6.1
   ATP + alpha-D-Ribose 5-phosphate <=> AMP + H+ + 5-Phospho-alpha-D-ribose 1-diphosphate  (cytosol)
   Genes: DH34_RS18290

18. Ribokinase (RBK), EC 2.7.1.15
   ATP + D-ribose => ADP + H+ + alpha-D-Ribose 5-phosphate  (cytosol)
   Genes: DH34_RS07870

19. D-Ribulokinase (RBK_D), EC 2.7.1.47
   ATP + D-ribulose => ADP + H+ + D-ribulose 5-phosphate(2-)  (cytosol)
   Genes: DH34_RS09335

20. L-ribulokinase (L-ribulose) (RBK_L1), EC 2.7.1.16
   ATP + L-Ribulose => ADP + H+ + L-Ribulose 5-phosphate  (cytosol)
   Genes: DH34_RS09335

21. Xylitol Dehydrogenase (D-Xyulose-Forming) (XYLTD_Dr), EC 1.1.1.9
   NAD+ + xylitol <=> H+ + NADH + D-xylulose  (cytosol)
   Genes: DH34_RS07780 or DH34_RS07805 or DH34_RS07785

Genes: DH34_RS07870, DH34_RS17885, DH34_RS06810, DH34_RS17815, DH34_RS06020, 931433.3.2088_46.peg, 931433.3.2094_18.peg, DH34_RS05455, DH34_RS15475, 931433.3.2498_32.peg, DH34_RS06805, DH34_RS18290, DH34_RS09335, DH34_RS12525, DH34_RS04525, 931433.3.2355_41.peg, 931433.3.1855_42.peg, DH34_RS07780, DH34_RS07805, DH34_RS07785